AGORA2 Lactobacillus buchneri NRRL B 30929: Fatty acid biosynthesis
Organism: Lactobacillus buchneri NRRL B 30929
3 reactions and 3 genes.
Reactions are grouped by the subsystem they have in other AGORA2 strains.

1. 3-Hydroxy-OPC4-CoA :NAD+ Oxidoreductase (HOPC4OR)
   3-Hydroxy-OPC4-CoA + Nicotinamide adenine dinucleotide <=> 3-Oxo-OPC4-CoA + proton + Nicotinamide adenine dinucleotide - reduced  (cytoplasm)
   Genes: LBUC_RS00605 or LBUC_RS11775 or LBUC_RS00350

2. 3-Hydroxy-OPC6-CoA:NAD+ Oxidoreductase (HOPC6OR)
   3-Hydroxy-OPC6-CoA + Nicotinamide adenine dinucleotide <=> 3-Oxo-OPC6-CoA + proton + Nicotinamide adenine dinucleotide - reduced  (cytoplasm)
   Genes: LBUC_RS00350 or LBUC_RS00605 or LBUC_RS11775

3. 3-Hydroxy-OPC8-CoA:NAD+ Oxidoreductase (HOPC8OR)
   3-Hydroxy-OPC8-CoA + Nicotinamide adenine dinucleotide <=> 3-Oxo-OPC8-CoA + proton + Nicotinamide adenine dinucleotide - reduced  (cytoplasm)
   Genes: LBUC_RS11775 or LBUC_RS00605 or LBUC_RS00350